Pathway: Biosynthesis of various plant secondary metabolites - Aquimarina sp. AD10
KEGG pathway aqd00999
Organism: Aquimarina sp. AD10 (Prokaryotes > Bacteria > Bacteroidota > Aquimarina)
Derived from the reference map by orthology, which does not show that the pathway is active here.
Only part of this genome's gene assignments is listed here.
Class: Metabolism > Biosynthesis of other secondary metabolites

[Reactions]
- cis-beta-D-Glucosyl-2-hydroxycinnamate => cis-2-Hydroxycinnamate. cis-beta-D-Glucosyl-2-hydroxycinnamate + H2O <=> cis-2-Hydroxycinnamate + D-Glucose (R04998, EC 3.2.1.21). Catalysed by beta-glucosidase: D1816_13830, bglX (D1816_19995); beta-glucosidase: D1816_10575.
